AGORA2 Enterococcus faecalis TX0411: Alanine and aspartate metabolism
Organism: Enterococcus faecalis TX0411
8 reactions and 9 genes.

1. Argininosuccinate Lyase (ARGSL), EC 4.3.2.1
   N(omega)-(L-Arginino)succinate <=> L-arginine + Fumarate  (cytosol)
   Genes: 749506.3.1240_25.peg
   Rhea 24023; KEGG R01086; MetaNetX MNXR95948

2. N-Acetyl-L-Aspartate Amidohydrolase (NACASPAH), EC 3.5.1.15
   N-acetyl-L-aspartate(2-) + H2O => Acetate + L-aspartate  (cytosol)
   Genes: HMPREF9509_RS15905
   MetaNetX MNXR101806

3. L-aspartate 4-carboxy-lyase (L-alanine-forming) (ASP4DC), EC 4.1.1.12
   L-aspartate + H+ <=> L-alanine + CO2  (cytosol)
   Genes: 749506.3.284.peg

4. Alanine glyoxylate aminotransferase (irreversible) (AGTi), EC 2.6.1.44
   L-alanine + glyoxylate => Glycine + Pyruvate  (cytosol)
   Genes: HMPREF9509_RS04085 and HMPREF9509_RS04085
   MetaNetX MNXR574

5. Alanine Racemase (ALAR), EC 5.1.1.1
   L-alanine <=> D-alanine  (cytosol)
   Genes: 749506.3.1871.peg
   Rhea 20252; KEGG R00401; MetaNetX MNXR95693

6. D-alanine--D-alanine ligase (EC 6.3.2.4) (ALAALA)
   2 D-alanine + ATP => ADP + D-Alanyl-D-alanine + H+ + phosphate  (cytosol)
   MetaNetX MNXR614

7. Aspartate Transaminase (ASPTA), EC 2.6.1.1
   2-Oxoglutarate + L-aspartate <=> L-glutamate + Oxaloacetate  (cytosol)
   Genes: 749506.3.1123.peg or 749506.3.1250.peg or 749506.3.1756.peg
   Rhea 21827; KEGG R00355; MetaNetX MNXR96079

8. L-Asparagine Amidohydrolase / Cyanoamino Acid Metabolism / Nitrogen Metabolism Ec:3.5.1.1 Ec:3.5.1.38 (r0127)
   L-asparagine + H2O => L-aspartate + Ammonium  (cytosol)
   Genes: 749506.3.1348_15.peg
   MetaNetX MNXR81754

Genes: HMPREF9509_RS04085, 749506.3.1871.peg, 749506.3.1240_25.peg, 749506.3.284.peg, 749506.3.1123.peg, 749506.3.1250.peg, 749506.3.1756.peg, HMPREF9509_RS15905, 749506.3.1348_15.peg